NT5023 (franciscozorrilla/melanie_screen_GEMs): NAD Metabolism
Organism: an organism or community that the file does not name
5 reactions and 2 genes.
The model file names no subsystems; reactions are grouped by the subsystem or pathway that their identifiers have in BiGG, VMH, KEGG or MetaCyc, so a group may be only a fragment of its pathway.

1. Nicotinate-mononucleotide adenylyltransferase, EC 6.3.5.1
   ATP + Deamino-NAD+ + L-Glutamine + H2O → AMP + L-Glutamate + H+ + NAD+ + Diphosphate  (cytosol)
   Genes: LR134354_1_1771

2. Nicotinamide ribonucleotide phosphohydrolase, EC 3.1.3.5
   H2O + NMN → Phosphate + N Ribosylnicotinamide C11H15N2O5  (cytosol)
   Genes: LR134354_1_18

3. Purine nucleoside phosphorylase, EC 2.4.2.1
   Phosphate + N Ribosylnicotinamide C11H15N2O5 ⇌ H+ + Nicotinamide + Alpha-D-Ribose 1-phosphate  (cytosol)

4. Nucleotide phosphatase, EC 2.4.2.1
   H+ + Nicotinate + Alpha-D-Ribose 1-phosphate → Phosphate + Nicotinate D-ribonucleoside  (cytosol)

5. Nicotinate D-ribonucleotide synthase (ATP), EC 2.7.1.173
   ATP + Nicotinate D-ribonucleoside → ADP + H+ + Nicotinate D-ribonucleotide  (cytosol)
   Genes: LR134354_1_18